Ubiquinone and other terpenoid-quinone biosynthesis in Clostridium thermocellum (strain DSM 1313 / LMG 6656 / LQ8)
Subsystem of Path2Models BMID000000142707, a genome-scale metabolic model of Clostridium thermocellum (strain DSM 1313 / LMG 6656 / LQ8). It holds 3 reactions and 5 genes.
The model assigns no subsystems; reactions are grouped by the KEGG pathway of their KEGG reaction, so a group may be only a fragment of its pathway. Arrows are two-way because the pipeline did not curate directions.

reaction | equation | compartment | EC | gene rule | PMID
MNXR32524_i: L-tyrosine:2-oxoglutarate aminotransferase | 2-oxoglutarate + L-tyrosine zwitterion ⇌ 3-(4-hydroxyphenyl)pyruvate + L-glutamate | intracellular | 2.6.1.1, 2.6.1.5, 2.6.1.57, 2.6.1.9 | Clo1313_1467 or Clo1313_1657 or Clo1313_0424 or Clo1313_1619 | -
MNXR18370_i: 2-polyprenylphenol,NADPH:oxygen oxidoreductase (6-hydroxylating) | H2O + NADP(+) + 2-Polyprenyl-6-hydroxyphenol ⇌ H(+) + dioxygen + 2-Polyprenylphenol + NADPH | intracellular | - | Clo1313_0253 | -
MNXR15867_i: R04987 | 3-(all-trans-octaprenyl)benzene-1,2-diol + H2O + NADP(+) ⇌ H(+) + 2-octaprenylphenol + dioxygen + NADPH | intracellular | 1.14.13.- | Clo1313_0253 | -

Genes: Clo1313_1467, Clo1313_1657, Clo1313_0424, Clo1313_1619, Clo1313_0253